metacyc:inosine-5'-phosphate biosynthesis I in Escherichia coli K-12
Subsystem of Escherichia coli str. K-12 substr. MG1655 (brsynth/rpExtractSink), a genome-scale metabolic model of Escherichia coli K-12. It holds 4 reactions and 4 genes.
The model file names no subsystems; reactions are grouped by the subsystem or pathway that their identifiers have in BiGG, VMH, KEGG or MetaCyc, so a group may be only a fragment of its pathway.

1. R26F0C5C0, EC 2.1.2.3, 3.5.4.10
   IMP + H2O ⇌ 5-formamido-1-(5-phospho-D-ribosyl)imidazole-4-carboxamide(2-)  (cytoplasm)
   Genes: PUR9_ECOLI

2. R93B51B78, EC 4.3.2.2
   5-amino-1-(5-phospho-D-ribosyl)imidazole-4-carboxamide + fumarate ⇌ (2S)-2-[5-amino-1-(5-phospho-beta-D-ribosyl)imidazole-4-carboxamido]succinate  (cytoplasm)
   Genes: PUR8_ECOLI

3. RFBD175CD, EC 5.4.99.18
   H(+) + 5-carboxylatoamino-1-(5-O-phosphonato-D-ribosyl)imidazole(3-) ⇌ 5-amino-1-(5-phospho-D-ribosyl)imidazole-4-carboxylate  (cytoplasm)
   Genes: PURE_ECOLI

4. R2FD92936, EC 6.3.2.6
   ATP + L-aspartate + 5-amino-1-(5-phospho-D-ribosyl)imidazole-4-carboxylate → 2 H(+) + (2S)-2-[5-amino-1-(5-phospho-beta-D-ribosyl)imidazole-4-carboxamido]succinate + ADP + phosphate  (cytoplasm)
   Genes: PUR7_ECOLI

Genes: PUR9_ECOLI, PUR7_ECOLI, PUR8_ECOLI, PURE_ECOLI